# Cardiolipin Biosynthesis CL(18:4(6Z,9Z,12Z,15Z)/14:0/16:0/20:4(5Z,8Z,11Z,14Z)) (SMP0659407)

Organism: Rattus norvegicus
Category: Metabolite Pathway / Metabolic
Propagated by homology from SMP0218874

## Summary
Cardiolipin (CL) is an important component of the inner mitochondrial membrane where it constitutes about 20% of the total lipid composition. It is essential for the optimal function of numerous enzymes that are involved in mitochondrial energy metabolism (Wikipedia). Cardiolipin biosynthesis occurs mainly in the mitochondria, but there also exists an alternative synthesis route for CDP-diacylglycerol that takes place in the endoplasmic reticulum. This second route may supplement this pathway. All membrane-localized enzymes are coloured dark green in the image. First, dihydroxyacetone phosphate (or glycerone phosphate) from glycolysis is used by the cytosolic enzyme glycerol-3-phosphate dehydrogenase [NAD(+)] to synthesize sn-glycerol 3-phosphate. Second, the mitochondrial outer membrane enzyme glycerol-3-phosphate acyltransferase esterifies an acyl-group to the sn-1 position of sn-glycerol 3-phosphate to form 1-acyl-sn-glycerol 3-phosphate (lysophosphatidic acid or LPA). Third, the enzyme 1-acyl-sn-glycerol-3-phosphate acyltransferase converts LPA into phosphatidic acid (PA or 1,2-diacyl-sn-glycerol 3-phosphate) by esterifying an acyl-group to the sn-2 position of the glycerol backbone. PA is then transferred to the inner mitochondrial membrane to continue cardiolipin synthesis. Fourth, magnesium-dependent phosphatidate cytidylyltransferase catalyzes the conversion of PA into CDP-diacylglycerol. Fifth, CDP-diacylglycerol--glycerol-3-phosphate 3-phosphatidyltransferase synthesizes phosphatidylglycerophosphate (PGP). Sixth, phosphatidylglycerophosphatase and protein-tyrosine phosphatase dephosphorylates PGP to form phosphatidylglycerol (PG). Last, cardiolipin synthase catalyzes the synthesis of cardiolipin by transferring a phosphatidyl group from a second CDP-diacylglycerol to PG. It requires a divalent metal cation cofactor.

## References
PMID 15057822, PMID 22673903, PMID 15489334, PMID 15632090